Core_model_1_0_0_alpha (Toepfer-Lab/C3-C4_spectrum): cyanatedegradation
Organism: an organism or community that the file does not name
3 reactions.

reaction | equation | compartment | EC | gene rule | PMID
RXN0-5224:NIL | H2O + CARBON-DIOXIDE <-> H2CO3 + H+ | cytoplasm | 4.2.1.1 | - | -
RXN0-5224:NIL | H2O + CARBON-DIOXIDE <-> H+ + H2CO3 | mitochondrion | 4.2.1.1 | - | -
RXN0-5224:NIL | H2O + CARBON-DIOXIDE <-> H2CO3 + H+ | plastid | 4.2.1.1 | - | -